460384.0 (lanl/friendlyNets): Reactions with no subsystem (part 1 of 2)
Organism: Enterocloster lavalensis
264 reactions and 259 genes.

reaction | equation | compartment | EC | gene rule | PMID
rxn05250_c0: FACOAL160(ISO) | fa6 + ATP + CoA → AMP + fa6coa + PPi | cytosol | 6.2.1.3 | SET86461.1 | -
rxn13783_c0: DNA replication | → DNA replication | cytosol | - | (SES98293.1 and SET48234.1 and (SET13861.1 or SEU19952.1) and SET22237.1 and (SEU21871.1 or SEU15865.1) and SET42055.1 and (SET76194.1 or SET48136.1) and SEU18276.1 and SES97456.1 and SET39068.1 and (SET60878.1 or SET48109.1 or SET02930.1) and SET42029.1 and SET48211.1 and SET02809.1 and SET54612.1 and SEU21540.1) or SES92792.1 or SET09706.1 or SET99376.1 | -
bio1: biomass | 0.00719528 Mn2+ + 0.0251172 Phosphatidylglycerol dioctadecanoyl + 0.00309563 Stearoyllipoteichoic acid (n=24), linked, unsubstituted + 0.00309563 Stearoyllipoteichoic acid (n=24), linked, glucose substituted + 0.0251172 Stearoylcardiolipin (B. subtilis) + 0.00309563 Stearoyllipoteichoic acid (n=24), linked, N-acetyl-D-glucosamine + 0.00309563 tcam + 0.00719528 Ca2+ + 0.00309563 Stearoyllipoteichoic acid (n=24), linked, D-alanine substituted + 0.0116907 dGTP + 0.00719528 S-Adenosyl-L-methionine + 0.409331 Glycine + 0.176189 L-Phenylalanine + RNA transcription + Protein biosynthesis + 0.00719528 Siroheme + 0.161028 L-Proline + 0.00719528 Calomide + 0.00719528 Tetrahydrofolate + 0.00719528 FAD + 0.0544956 L-Tryptophan + 0.0151845 TTP + 0.0424026 GTP + 0.00309563 glycerol teichoic acid (n=45), linked, unsubstituted + 0.11104 L-Tyrosine + 0.186842 L-Threonine + 0.267561 L-Alanine + 0.00719528 Sulfate + 0.0261242 CTP + 0.261005 L-Glutamine + 0.0251172 phosphatidylethanolamine dioctadecanoyl + 41.2914 ATP + 0.00719528 NADP + 0.056954 L-Cysteine + 0.00719528 Fe2+ + 0.00719528 BIOT + 0.193398 L-Arginine + 0.00719528 Heme + 0.00719528 Putrescine + 0.34746 L-Leucine + 0.00719528 UDP-N-acetylglucosamine + 0.00719528 CoA + 0.00719528 ACP + 0.00719528 Spermidine + 0.148326 L-Aspartate + 0.00719528 TPP + 0.00309563 glycerol teichoic acid (n=45), linked, D-ala substituted + 0.00719528 Mg + 0.00309563 Bactoprenyl diphosphate + 0.00719528 NAD + DNA replication + 0.261005 L-Glutamate + 0.00309563 Peptidoglycan polymer (n subunits) + 0.0151845 dATP + 0.00719528 FMN + 0.00719528 K+ + 0.216753 L-Serine + 0.00719528 GSH + 0.00719528 Zn2+ + 0.00719528 Menaquinone 8 + 0.307716 L-Valine + 0.148326 L-Asparagine + 41.257 H+ + 0.0819482 L-Histidine + 0.113498 L-Methionine + 0.00719528 Cl- + 0.0116907 dCTP + 0.00719528 Riboflavin + 0.270429 L-Isoleucine + 0.0282247 UTP + 0.00719528 5-Methyltetrahydrofolate + 0.00719528 fe3 + 0.323695 L-Lysine + 0.00719528 10-Formyltetrahydrofolate + 0.00309563 glycerol teichoic acid (n=45), linked, glucose substituted + 0.00719528 Ubiquinone-8 + 0.00719528 Co2+ + 0.00719528 Cu2+ + 0.00719528 Pyridoxal phosphate + 0.00719528 2-Demethylmenaquinone 8 → Biomass + 0.00719528 Cobinamide + 41.2498 Phosphate + 0.00719528 apo-ACP + 0.00719528 Dimethylbenzimidazole + 41.257 ADP + 0.0123825 Peptidoglycan polymer (n-1 subunits) + 45.354 H2O + 0.184897 PPi | cytosol | - | - | -
rxn10195_c0: Teichoic acid (glucose substituted) export | Prenol-45n teichoic acid-glucose substituted + Peptidoglycan polymer (n-1 subunits) ⇌ glycerol teichoic acid (n=45), linked, glucose substituted + H+ + Undecaprenylphosphate | cytosol | 3.6.3.40 | (SET87991.1 or SEU04945.1 or SEU19718.1 or SEU19637.1) and SEU17346.1 | -
rxn10194_c0: Teichoic acid (unsubstituted) export | Prenol-45n teichoic acid + Peptidoglycan polymer (n-1 subunits) ⇌ glycerol teichoic acid (n=45), linked, unsubstituted + H+ + Undecaprenylphosphate | cytosol | 3.6.3.40 | (SET87991.1 or SEU04945.1 or SEU19718.1 or SEU19637.1) and SEU17346.1 | -
rxn10196_c0: Teichoic acid (D-alanine substituted) export | Prenol-45n teichoic acid-alanine substituted + Peptidoglycan polymer (n-1 subunits) ⇌ glycerol teichoic acid (n=45), linked, D-ala substituted + H+ + Undecaprenylphosphate | cytosol | 3.6.3.40 | (SET87991.1 or SEU04945.1 or SEU19718.1 or SEU19637.1) and SEU17346.1 | -
rxn10199_c0: Peptidoglycan subunit synthesis | Undecaprenyl-diphospho-N-acetylmuramoyl--N-acetylglucosamine-L-ala-D-glu-meso-2-6-diaminopimeloyl-D-ala-D-ala + Peptidoglycan polymer (n-1 subunits) ⇌ Bactoprenyl diphosphate + Peptidoglycan polymer (n subunits) | cytosol | - | SET13919.1 or SET85824.1 or SET31683.1 | -
rxn12637_c0: aminopeptidase | gly-asp-L + H2O ⇌ Glycine + L-Aspartate | cytosol | 3.4.13.18 | SEU13626.1 or SEU13626.1 or SET89289.1 or SET30644.1 or SEU21463.1 or SEU18638.1 or SET54899.1 or SET65998.1 | -
rxn12846_c0: Gly-Phe aminopeptidase | Gly-Phe + H2O ⇌ L-Phenylalanine + Glycine | cytosol | 3.4.11.2 | SEU13626.1 or SEU13626.1 or SET89289.1 or SET30644.1 or SEU21463.1 or SEU18638.1 or SET54899.1 or SET65998.1 | -
rxn12641_c0: aminopeptidase | H2O + L-alanylglycine ⇌ L-Alanine + Glycine | cytosol | 3.4.13.18 | SEU13626.1 or SEU13626.1 or SET89289.1 or SET30644.1 or SEU21463.1 or SEU18638.1 or SET54899.1 or SET65998.1 | -
rxn12847_c0: Gly-Try aminopeptidase | Gly-Tyr + H2O ⇌ L-Tyrosine + Glycine | cytosol | 3.4.11.2 | SEU13626.1 or SEU13626.1 or SET89289.1 or SET30644.1 or SEU21463.1 or SEU18638.1 or SET54899.1 or SET65998.1 | -
rxn12646_c0: aminopeptidase | Gly-Gln + H2O ⇌ Glycine + L-Glutamine | cytosol | 3.4.13.18 | SEU13626.1 or SEU13626.1 or SET89289.1 or SET30644.1 or SEU21463.1 or SEU18638.1 or SET54899.1 or SET65998.1 | -
rxn12844_c0: Gly-Cys aminopeptidase | Gly-Cys + H2O ⇌ Glycine + L-Cysteine | cytosol | 3.4.11.2 | SEU13626.1 or SEU13626.1 or SET89289.1 or SET30644.1 or SEU21463.1 or SEU18638.1 or SET54899.1 or SET65998.1 | -
rxn12634_c0: methionyl aminopeptidase | gly-glu-L + H2O ⇌ L-Glutamate + Glycine | cytosol | - | SEU13626.1 or SEU13626.1 or SET89289.1 or SET30644.1 or SEU21463.1 or SEU18638.1 or SET54899.1 or SET65998.1 | -
rxn01210_c0: 10-Formyltetrahydrofolate:L-glutamate ligase (ADP-forming) | 10-Formyltetrahydrofolate + ATP + L-Glutamate → 10-Formyl-THF-L-glutamate + ADP + Phosphate + H+ | cytosol | 6.3.2.12, 6.3.2.17 | SET14524.1 and SET14524.1 | -
rxn12640_c0: methionyl aminopeptidase | H2O + ala-L-glu-L ⇌ L-Glutamate + L-Alanine | cytosol | - | SEU13626.1 or SEU13626.1 or SET89289.1 or SET30644.1 or SEU21463.1 or SEU18638.1 or SET54899.1 or SET65998.1 | -
rxn12644_c0: methionyl aminopeptidase | H2O + ala-L-Thr-L ⇌ L-Threonine + L-Alanine | cytosol | - | SEU13626.1 or SEU13626.1 or SET89289.1 or SET30644.1 or SEU21463.1 or SEU18638.1 or SET54899.1 or SET65998.1 | -
rxn12639_c0: aminopeptidase | Ala-Gln + H2O ⇌ L-Alanine + L-Glutamine | cytosol | 3.4.13.18 | SEU13626.1 or SEU13626.1 or SET89289.1 or SET30644.1 or SEU21463.1 or SEU18638.1 or SET54899.1 or SET65998.1 | -
rxn12633_c0: aminopeptidase | H2O + ala-L-asp-L ⇌ L-Alanine + L-Aspartate | cytosol | 3.4.13.18 | SEU13626.1 or SEU13626.1 or SET89289.1 or SET30644.1 or SEU21463.1 or SEU18638.1 or SET54899.1 or SET65998.1 | -
rxn12642_c0: aminopeptidase | Ala-His + H2O ⇌ L-Alanine + L-Histidine | cytosol | 3.4.13.18 | SEU13626.1 or SEU13626.1 or SET89289.1 or SET30644.1 or SEU21463.1 or SEU18638.1 or SET54899.1 or SET65998.1 | -
rxn12636_c0: methionyl aminopeptidase | met-L-ala-L + H2O + H+ ⇌ L-Alanine + L-Methionine | cytosol | - | SEU13626.1 or SEU13626.1 or SET89289.1 or SET30644.1 or SEU21463.1 or SEU18638.1 or SET54899.1 or SET65998.1 | -
rxn12635_c0: aminopeptidase | H2O + Gly-Met ⇌ Glycine + L-Methionine | cytosol | 3.4.13.18 | SEU13626.1 or SEU13626.1 or SET89289.1 or SET30644.1 or SEU21463.1 or SEU18638.1 or SET54899.1 or SET65998.1 | -
rxn12845_c0: Gly-Leu aminopeptidase | Gly-Leu + H2O ⇌ Glycine + L-Leucine | cytosol | 3.4.11.2 | SEU13626.1 or SEU13626.1 or SET89289.1 or SET30644.1 or SEU21463.1 or SEU18638.1 or SET54899.1 or SET65998.1 | -
rxn12645_c0: methionyl aminopeptidase | H2O + gly-asn-L ⇌ Glycine + L-Asparagine | cytosol | - | SEU13626.1 or SEU13626.1 or SET89289.1 or SET30644.1 or SEU21463.1 or SEU18638.1 or SET54899.1 or SET65998.1 | -
rxn08807_c0: Lysophospholipase L1 (2-acylglycerophosphoethanolamine, n-C16:1) (periplasm) | 1-Acyl-sn-glycero-3-phosphoethanolamine hexadec-9-enoyl + H2O ⇌ Glycerophosphoethanolamine + hexadecenoate + H+ | cytosol | 3.1.1.5 | SET49362.1 | -
rxn08838_c0: Lysophospholipase L2 (2-acylglycerophosphoethanolamine, n-C12:0) | 2-Acyl-sn-glycero-3-phosphoethanolamine dodecanoyl + H2O ⇌ H+ + Glycerophosphoethanolamine + ddca | cytosol | 3.1.1.5 | SET49362.1 | -
rxn08809_c0: Lysophospholipase L1 (2-acylglycerophosphoethanolamine, n-C18:1) (periplasm) | L-2-Lysophosphatidylethanolamine + H2O ⇌ H+ + Glycerophosphoethanolamine + octadecenoate | cytosol | 3.1.1.5 | SET49362.1 | -
rxn08841_c0: Lysophospholipase L2 (2-acylglycerophosphoethanolamine, n-C16:0) | 2-Acyl-sn-glycero-3-phosphoethanolamine (n-C16:0) + H2O ⇌ Palmitate + H+ + Glycerophosphoethanolamine | cytosol | 3.1.1.5 | SET49362.1 | -
rxn08799_c0: Lysophospholipase L1 (2-acylglycerophosphotidate, n-C16:0) (periplasm) | 1-hexadecanoyl-sn-glycerol 3-phosphate + H2O ⇌ 2 H+ + Glycerol-3-phosphate + Palmitate | cytosol | 3.1.1.5 | SET49362.1 | -
rxn10262_c0: isopentadecanoyl-CDPdiacylglycerol:sn-glycerol-3-phosphate 3-phosphatidyltransferase | Glycerol-3-phosphate + CDP-1,2-diisopentadecanoylglycerol ⇌ Diisopentadecanoylphosphatidylglycerophosphate + CMP | cytosol | 2.7.8.5 | SET11488.1 | -
rxn08817_c0: Lysophospholipase L2 (2-acylglycerophosphotidate, n-C12:0) | 2-dodecanoyl-sn-glycerol 3-phosphate + H2O ⇌ ddca + 2 H+ + Glycerol-3-phosphate | cytosol | 3.1.1.5 | SET49362.1 | -
rxn08796_c0: Lysophospholipase L1 (2-acylglycerophosphotidate, n-C12:0) (periplasm) | 1-dodecanoyl-sn-glycerol 3-phosphate + H2O ⇌ H+ + Glycerol-3-phosphate + ddca | cytosol | 3.1.1.5 | SET49362.1 | -
rxn08823_c0: Lysophospholipase L2 (2-acylglycerophosphotidate, n-C18:1) | 2-octadec-11-enoyl-sn-glycerol 3-phosphate + H2O ⇌ octadecenoate + 2 H+ + Glycerol-3-phosphate | cytosol | 3.1.1.5 | SET49362.1 | -
rxn08802_c0: Lysophospholipase L1 (2-acylglycerophosphotidate, n-C18:1) (periplasm) | 1-octadec-11-enoyl-sn-glycerol 3-phosphate + H2O ⇌ 2 H+ + Glycerol-3-phosphate + octadecenoate | cytosol | 3.1.1.5 | SET49362.1 | -
rxn10263_c0: anteisopentadecanoyl-CDPdiacylglycerol:sn-glycerol-3-phosphate 3-phosphatidyltransferase | Glycerol-3-phosphate + CDP-1,2-dianteisopentadecanoylglycerol ⇌ Dianteisopentadecanoylphosphatidylglycerophosphate + CMP | cytosol | 2.7.8.5 | SET11488.1 | -
rxn09111_c0: Phosphatidylglycerol synthase (n-C16:0) | CDP-1,2-dihexadecanoylglycerol + Glycerol-3-phosphate ⇌ Phosphatidylglycerophosphate dihexadecanoyl + CMP | cytosol | 2.7.8.5 | SET11488.1 | -
rxn09114_c0: Phosphatidylglycerol synthase (n-C18:1) | CDP-1,2-dioctadec-11-enoylglycerol + Glycerol-3-phosphate ⇌ Phosphatidylglycerophosphate dioctadec-11-enoyl + CMP | cytosol | 2.7.8.5 | SET11488.1 | -
rxn08822_c0: Lysophospholipase L2 (2-acylglycerophosphotidate, n-C18:0) | 2-octadecanoyl-sn-glycerol 3-phosphate + H2O ⇌ ocdca + 2 H+ + Glycerol-3-phosphate | cytosol | 3.1.1.5 | SET49362.1 | -
rxn08801_c0: Lysophospholipase L1 (2-acylglycerophosphotidate, n-C18:0) (periplasm) | 1-octadecanoyl-sn-glycerol 3-phosphate + H2O ⇌ H+ + Glycerol-3-phosphate + ocdca | cytosol | 3.1.1.5 | SET49362.1 | -
rxn10264_c0: isohexadecanoyl-CDPdiacylglycerol:sn-glycerol-3-phosphate 3-phosphatidyltransferase | Glycerol-3-phosphate + CDP-1,2-diisohexadecanoylglycerol ⇌ Diisohexadecanoylphosphatidylglycerophosphate + CMP | cytosol | 2.7.8.5 | SET11488.1 | -
rxn08821_c0: Lysophospholipase L2 (2-acylglycerophosphotidate, n-C16:1) | 2-hexadec-9-enoyl-sn-glycerol 3-phosphate + H2O ⇌ 2 H+ + Glycerol-3-phosphate + hexadecenoate | cytosol | 3.1.1.5 | SET49362.1 | -
rxn08546_c0: glycerol-3-phosphate acyltransferase (C12:0) | Glycerol-3-phosphate + Dodecanoyl-ACP → ACP + 1-dodecanoyl-sn-glycerol 3-phosphate | cytosol | 2.3.1.15 | SET02860.1 or SET54436.1 | -
rxn08017_c0: acyl-[acyl-carrier-protein] synthetase  (n-C16:1) | ATP + ACP + hexadecenoate → Hexadecenoyl-ACP + PPi + AMP + 2 H+ | cytosol | 6.2.1.20 | SET02860.1 or SET54436.1 | -
rxn08020_c0: laurate-[acyl-carrier-protein] ligase | ATP + ddca + ACP → PPi + AMP + H+ + Dodecanoyl-ACP | cytosol | 6.2.1.20 | SET02860.1 or SET54436.1 | -
rxn08015_c0: acyl-[acyl-carrier-protein] synthetase  (n-C14:1) | ATP + ACP + tetradecenoate → PPi + AMP + 2 H+ + Tetradecenoyl-ACP | cytosol | 6.2.1.20 | SET02860.1 or SET54436.1 | -
rxn08548_c0: glycerol-3-phosphate acyltransferase (C14:1) | Tetradecenoyl-ACP + 2 H+ + Glycerol-3-phosphate → ACP + 1-tetradec-7-enoyl-sn-glycerol 3-phosphate | cytosol | 2.3.1.15 | SET02860.1 or SET54436.1 | -
rxn08798_c0: Lysophospholipase L1 (2-acylglycerophosphotidate, n-C14:1) (periplasm) | 1-tetradec-7-enoyl-sn-glycerol 3-phosphate + H2O → tetradecenoate + 2 H+ + Glycerol-3-phosphate | cytosol | 3.1.1.5 | SET49362.1 | -
rxn09113_c0: Phosphatidylglycerol synthase (n-C18:0) | Glycerol-3-phosphate + CDP-1,2-dioctadecanoylglycerol ⇌ Phosphatidylglycerophosphate dioctadecanoyl + CMP | cytosol | 2.7.8.5 | SET11488.1 | -
rxn09106_c0: phosphatidylglycerol phosphate phosphatase (n-C18:0) | H2O + Phosphatidylglycerophosphate dioctadecanoyl → Phosphate + H+ + Phosphatidylglycerol dioctadecanoyl | cytosol | 3.1.3.27 | - | -
rxn10336_c0: stearoyl-cardiolipin synthase | 2 Phosphatidylglycerol dioctadecanoyl → Glycerol + Stearoylcardiolipin (B. subtilis) | cytosol | - | - | -
rxn08820_c0: Lysophospholipase L2 (2-acylglycerophosphotidate, n-C16:0) | 2-hexadecanoyl-sn-glycerol 3-phosphate + H2O ⇌ 2 H+ + Glycerol-3-phosphate + Palmitate | cytosol | 3.1.1.5 | SET49362.1 | -
rxn09110_c0: Phosphatidylglycerol synthase (n-C14:1) | Glycerol-3-phosphate + CDP-1,2-ditetradec-7-enoylglycerol ⇌ Phosphatidylglycerophosphate ditetradec-7-enoyl + CMP | cytosol | 2.7.8.5 | SET11488.1 | -
rxn08818_c0: Lysophospholipase L2 (2-acylglycerophosphotidate, n-C14:0) | 2-tetradecanoyl-sn-glycerol 3-phosphate + H2O ⇌ 2 H+ + Glycerol-3-phosphate + Myristic acid | cytosol | 3.1.1.5 | SET49362.1 | -
rxn08668_c0: Glycerophosphodiester phosphodiesterase (Glycerophosphoserine) | Glycerophosphoserine + H2O ⇌ L-Serine + H+ + Glycerol-3-phosphate | cytosol | 3.1.4.46 | SEU16764.1 or SET71731.1 or SET95438.1 | -
rxn10231_c0: isohexadecanoyl-CDPdiacylglycerol-serine O-phosphatidyltransferase | CDP-1,2-diisohexadecanoylglycerol + L-Serine → Diisohexadecanoylphosphatidylserine + CMP + 2 H+ | cytosol | 2.7.8.8 | SET66035.1 or SET00412.1 | -
rxn10237_c0: isohexadecanoyl-phosphatidylserine decarboxylase | 2 H+ + Diisohexadecanoylphosphatidylserine → Diisohexadecanoylphosphatidylethanolamine + CO2 | cytosol | 4.1.1.65 | SET80215.1 | -
rxn10228_c0: isotetradecanoyl-CDPdiacylglycerol-serine O-phosphatidyltransferase | CDP-1,2-diisotetradecanoylglycerol + L-Serine → Diisotetradecanoylphosphatidylserine + CMP + 2 H+ | cytosol | 2.7.8.8 | SET66035.1 or SET00412.1 | -
rxn10234_c0: isotetradecanoyl-phosphatidylserine decarboxylase | 2 H+ + Diisotetradecanoylphosphatidylserine → Diisotetradecanoylphosphatidylethanolamine + CO2 | cytosol | 4.1.1.65 | SET80215.1 | -
rxn09206_c0: Phosphatidylserine syntase (n-C14:0) | CDP-1,2-ditetradecanoylglycerol + L-Serine → phosphatidylserine ditetradecanoyl + CMP + 2 H+ | cytosol | 2.7.8.8 | SET66035.1 or SET00412.1 | -
rxn09198_c0: Phosphatidylserine decarboxylase (n-C14:0) | 2 H+ + phosphatidylserine ditetradecanoyl → phosphatidylethanolamine ditetradecanoyl + CO2 | cytosol | 4.1.1.65 | SET80215.1 | -
rxn09209_c0: Phosphatidylserine syntase (n-C16:1) | CDP-1,2-dihexadec-9-enoylglycerol + L-Serine → phosphatidylserine dihexadec-9-enoyl + CMP + 2 H+ | cytosol | 2.7.8.8 | SET66035.1 or SET00412.1 | -
rxn09201_c0: Phosphatidylserine decarboxylase (n-C16:1) | 2 H+ + phosphatidylserine dihexadec-9-enoyl → phosphatidylethanolamine dihexadec-9enoyl + CO2 | cytosol | 4.1.1.65 | SET80215.1 | -
rxn10230_c0: anteisopentadecanoyl-CDPdiacylglycerol-serine O-phosphatidyltransferase | CDP-1,2-dianteisopentadecanoylglycerol + L-Serine → Dianteisopentadecanoylphosphatidylserine + CMP + 2 H+ | cytosol | 2.7.8.8 | SET66035.1 or SET00412.1 | -
rxn10236_c0: anteisopentadecanoyl-phosphatidylserine decarboxylase | 2 H+ + Dianteisopentadecanoylphosphatidylserine → Dianteisopentadecanoylphosphatidylethanolamine + CO2 | cytosol | 4.1.1.65 | SET80215.1 | -
rxn10227_c0: anteisoheptadecanoyl-CDPdiacylglycerol-serine O-phosphatidyltransferase | CDP-1,2-dianteisoheptadecanoylglycerol + L-Serine → Dianteisoheptadecanoylphosphatidylserine + CMP + 2 H+ | cytosol | 2.7.8.8 | SET66035.1 or SET00412.1 | -
rxn10233_c0: anteisoheptadecanoyl-phosphatidylserine decarboxylase | 2 H+ + Dianteisoheptadecanoylphosphatidylserine → Dianteisoheptadecanoylphosphatidylethanolamine + CO2 | cytosol | 4.1.1.65 | SET80215.1 | -
rxn09210_c0: Phosphatidylserine syntase (n-C18:0) | L-Serine + CDP-1,2-dioctadecanoylglycerol → CMP + 2 H+ + phosphatidylserine dioctadecanoyl | cytosol | 2.7.8.8 | SET66035.1 or SET00412.1 | -
rxn09202_c0: Phosphatidylserine decarboxylase (n-C18:0) | phosphatidylserine dioctadecanoyl + 2 H+ → phosphatidylethanolamine dioctadecanoyl + CO2 | cytosol | 4.1.1.65 | SET80215.1 | -
rxn09205_c0: Phosphatidylserine syntase (n-C12:0) | L-Serine + CDP-1,2-didodecanoylglycerol → CMP + 2 H+ + phosphatidylserine didodecanoyl | cytosol | 2.7.8.8 | SET66035.1 or SET00412.1 | -
rxn09197_c0: Phosphatidylserine decarboxylase (n-C12:0) | phosphatidylserine didodecanoyl + 2 H+ → phosphatidylethanolamine didodecanoyl + CO2 | cytosol | 4.1.1.65 | SET80215.1 | -
rxn10229_c0: isopentadecanoyl-CDPdiacylglycerol-serine O-phosphatidyltransferase | L-Serine + CDP-1,2-diisopentadecanoylglycerol → CMP + 2 H+ + Diisopentadecanoylphosphatidylserine | cytosol | 2.7.8.8 | SET66035.1 or SET00412.1 | -
rxn10235_c0: isopentadecanoyl-phosphatidylserine decarboxylase | Diisopentadecanoylphosphatidylserine + 2 H+ → Diisopentadecanoylphosphatidylethanolamine + CO2 | cytosol | 4.1.1.65 | SET80215.1 | -
rxn10226_c0: isoheptadecanoyl-CDPdiacylglycerol-serine O-phosphatidyltransferase | CDP-1,2-diisoheptadecanoylglycerol + L-Serine → Diisoheptadecanoylphosphatidylserine + CMP + 2 H+ | cytosol | 2.7.8.8 | SET66035.1 or SET00412.1 | -
rxn10232_c0: isoheptadecanoyl-phosphatidylserine decarboxylase | 2 H+ + Diisoheptadecanoylphosphatidylserine → Diisoheptadecanoylphosphatidylethanolamine + CO2 | cytosol | 4.1.1.65 | SET80215.1 | -
rxn09211_c0: Phosphatidylserine syntase (n-C18:1) | L-Serine + CDP-1,2-dioctadec-11-enoylglycerol → phosphatidylserine dioctadec-11-enoyl + CMP + 2 H+ | cytosol | 2.7.8.8 | SET66035.1 or SET00412.1 | -
rxn09203_c0: Phosphatidylserine decarboxylase (n-C18:1) | 2 H+ + phosphatidylserine dioctadec-11-enoyl → phosphatidylethanolamine dioctadec-11-enoyl + CO2 | cytosol | 4.1.1.65 | SET80215.1 | -
rxn09207_c0: Phosphatidylserine syntase (n-C14:1) | L-Serine + CDP-1,2-ditetradec-7-enoylglycerol → CMP + 2 H+ + phosphatidylserine ditetradec-7-enoyl | cytosol | 2.7.8.8 | SET66035.1 or SET00412.1 | -
rxn09199_c0: Phosphatidylserine decarboxylase (n-C14:1) | phosphatidylserine ditetradec-7-enoyl + 2 H+ → phosphatidylethanolamine ditetradec-7-enoyl + CO2 | cytosol | 4.1.1.65 | SET80215.1 | -
rxn09208_c0: Phosphatidylserine syntase (n-C16:0) | L-Serine + CDP-1,2-dihexadecanoylglycerol → CMP + 2 H+ + phosphatidylserine dihexadecanoyl | cytosol | 2.7.8.8 | SET66035.1 or SET00412.1 | -
rxn09200_c0: Phosphatidylserine decarboxylase (n-C16:0) | phosphatidylserine dihexadecanoyl + 2 H+ → phosphatidylethanolamine dihexadecanoyl + CO2 | cytosol | 4.1.1.65 | SET80215.1 | -
rxn10260_c0: anteisoheptadecanoyl-CDPdiacylglycerol:sn-glycerol-3-phosphate 3-phosphatidyltransferase | Glycerol-3-phosphate + CDP-1,2-dianteisoheptadecanoylglycerol ⇌ Dianteisoheptadecanoylphosphatidylglycerophosphate + CMP | cytosol | 2.7.8.5 | SET11488.1 | -
rxn09109_c0: Phosphatidylglycerol synthase (n-C14:0) | Glycerol-3-phosphate + CDP-1,2-ditetradecanoylglycerol ⇌ Phosphatidylglycerophosphate ditetradecanoyl + CMP | cytosol | 2.7.8.5 | SET11488.1 | -
rxn10259_c0: isoheptadecanoyl-CDPdiacylglycerol:sn-glycerol-3-phosphate 3-phosphatidyltransferase | Glycerol-3-phosphate + CDP-1,2-diisoheptadecanoylglycerol ⇌ Diisoheptadecanoylphosphatidylglycerophosphate + CMP | cytosol | 2.7.8.5 | SET11488.1 | -
rxn08549_c0: glycerol-3-phosphate acyltransferase (C16:0) | Palmitoyl-ACP + 2 H+ + Glycerol-3-phosphate → ACP + 1-hexadecanoyl-sn-glycerol 3-phosphate | cytosol | 2.3.1.15 | SET02860.1 or SET54436.1 | -
rxn08800_c0: Lysophospholipase L1 (2-acylglycerophosphotidate, n-C16:1) (periplasm) | 1-hexadec-9-enoyl-sn-glycerol 3-phosphate + H2O ⇌ 2 H+ + Glycerol-3-phosphate + hexadecenoate | cytosol | 3.1.1.5 | SET49362.1 | -
rxn10261_c0: isotetradecanoyl-CDPdiacylglycerol:sn-glycerol-3-phosphate 3-phosphatidyltransferase | Glycerol-3-phosphate + CDP-1,2-diisotetradecanoylglycerol ⇌ Diisotetradecanoylphosphatidylglycerophosphate + CMP | cytosol | 2.7.8.5 | SET11488.1 | -
rxn08797_c0: Lysophospholipase L1 (2-acylglycerophosphotidate, n-C14:0) (periplasm) | H2O + 1-tetradecanoyl-sn-glycerol 3-phosphate ⇌ H+ + Glycerol-3-phosphate + Myristic acid | cytosol | 3.1.1.5 | SET49362.1 | -
rxn09108_c0: Phosphatidylglycerol synthase (n-C12:0) | Glycerol-3-phosphate + CDP-1,2-didodecanoylglycerol ⇌ Phosphatidylglycerophosphate didodecanoyl + CMP | cytosol | 2.7.8.5 | SET11488.1 | -
rxn09112_c0: Phosphatidylglycerol synthase (n-C16:1) | Glycerol-3-phosphate + CDP-1,2-dihexadec-9-enoylglycerol ⇌ Phosphatidylglycerophosphate dihexadec-9-enoyl + CMP | cytosol | 2.7.8.5 | SET11488.1 | -
rxn08839_c0: Lysophospholipase L2 (2-acylglycerophosphoethanolamine, n-C14:0) | 2-Acyl-sn-glycero-3-phosphoethanolamine tetradecanoyl + H2O ⇌ Myristic acid + H+ + Glycerophosphoethanolamine | cytosol | 3.1.1.5 | SET49362.1 | -
rxn08844_c0: Lysophospholipase L2 (2-acylglycerophosphoethanolamine, n-C18:1) | 2-Acyl-sn-glycero-3-phosphoethanolamine octadec-11-enoyl + H2O ⇌ H+ + Glycerophosphoethanolamine + octadecenoate | cytosol | 3.1.1.5 | SET49362.1 | -
rxn08843_c0: Lysophospholipase L2 (2-acylglycerophosphoethanolamine, n-C18:0) | 2-Acyl-sn-glycero-3-phosphoethanolamine (n-C18:0) + H2O ⇌ H+ + Glycerophosphoethanolamine + ocdca | cytosol | 3.1.1.5 | SET49362.1 | -
rxn08804_c0: Lysophospholipase L1 (2-acylglycerophosphoethanolamine, n-C14:0) (periplasm) | 1-Acyl-sn-glycero-3-phosphoethanolamine tetradecanoyl + H2O ⇌ H+ + Glycerophosphoethanolamine + Myristic acid | cytosol | 3.1.1.5 | SET49362.1 | -
rxn08803_c0: Lysophospholipase L1 (2-acylglycerophosphoethanolamine, n-C12:0) (periplasm) | 1-Acyl-sn-glycero-3-phosphoethanolamine dodecanoyl + H2O ⇌ H+ + Glycerophosphoethanolamine + ddca | cytosol | 3.1.1.5 | SET49362.1 | -
rxn08806_c0: Lysophospholipase L1 (2-acylglycerophosphoethanolamine, n-C16:0) (periplasm) | 1-Acyl-sn-glycero-3-phosphoethanolamine hexadecanoyl + H2O ⇌ H+ + Palmitate + Glycerophosphoethanolamine | cytosol | 3.1.1.5 | SET49362.1 | -
rxn08813_c0: Lysophospholipase L1 (2-acylglycerophosphoglycerol, n-C16:0) (periplasm) | 1-Acyl-sn-glycero-3-phosphoglycerol hexadecanoyl + H2O ⇌ H+ + Palmitate + Glycerophosphoglycerol | cytosol | 3.1.1.5 | SET49362.1 | -
rxn08848_c0: Lysophospholipase L2 (2-acylglycerophosphoglycerol, n-C16:0) | 2-Acyl-sn-glycero-3-phosphoglycerol hexadecanoyl + H2O ⇌ H+ + Palmitate + Glycerophosphoglycerol | cytosol | 3.1.1.5 | SET49362.1 | -
rxn08669_c0: Glycerophosphodiester phosphodiesterase (Glycerophosphoglycerol) | Glycerophosphoglycerol + H2O → Glycerol + H+ + Glycerol-3-phosphate | cytosol | 3.1.4.46 | SEU16764.1 or SET71731.1 or SET95438.1 | -
rxn08814_c0: Lysophospholipase L1 (2-acylglycerophosphoglycerol, n-C16:1) (periplasm) | 1-Acyl-sn-glycero-3-phosphoglycerol hexadec-9-enoyl + H2O ⇌ H+ + Glycerophosphoglycerol + hexadecenoate | cytosol | 3.1.1.5 | SET49362.1 | -
rxn08845_c0: Lysophospholipase L2 (2-acylglycerophosphoglycerol, n-C12:0) | 2-Acyl-sn-glycero-3-phosphoglycerol dodecanoyl + H2O ⇌ H+ + ddca + Glycerophosphoglycerol | cytosol | 3.1.1.5 | SET49362.1 | -
rxn08810_c0: Lysophospholipase L1 (2-acylglycerophosphoglycerol, n-C12:0) (periplasm) | 1-Acyl-sn-glycero-3-phosphoglycerol dodecanoyl + H2O ⇌ H+ + ddca + Glycerophosphoglycerol | cytosol | 3.1.1.5 | SET49362.1 | -
rxn08815_c0: Lysophospholipase L1 (2-acylglycerophosphoglycerol, n-C18:0) (periplasm) | 1-Acyl-sn-glycero-3-phosphoglycerol octadecanoyl + H2O ⇌ H+ + ocdca + Glycerophosphoglycerol | cytosol | 3.1.1.5 | SET49362.1 | -
rxn08850_c0: Lysophospholipase L2 (2-acylglycerophosphoglycerol, n-C18:0) | 2-Acyl-sn-glycero-3-phosphoglycerol octadecanoyl + H2O ⇌ H+ + ocdca + Glycerophosphoglycerol | cytosol | 3.1.1.5 | SET49362.1 | -
rxn08812_c0: Lysophospholipase L1 (2-acylglycerophosphoglycerol, n-C14:1) (periplasm) | 1-Acyl-sn-glycero-3-phosphoglycerol tetradec-7-enoyl + H2O ⇌ H+ + Glycerophosphoglycerol + tetradecenoate | cytosol | 3.1.1.5 | SET49362.1 | -
rxn08846_c0: Lysophospholipase L2 (2-acylglycerophosphoglycerol, n-C14:0) | 2-Acyl-sn-glycero-3-phosphoglycerol tetradecanoyl + H2O ⇌ H+ + Glycerophosphoglycerol + Myristic acid | cytosol | 3.1.1.5 | SET49362.1 | -
rxn08851_c0: Lysophospholipase L2 (2-acylglycerophosphoglycerol, n-C18:1) | 2-Acyl-sn-glycero-3-phosphoglycerol octadec-11-enoyl + H2O ⇌ H+ + Glycerophosphoglycerol + octadecenoate | cytosol | 3.1.1.5 | SET49362.1 | -
rxn08811_c0: Lysophospholipase L1 (2-acylglycerophosphoglycerol, n-C14:0) (periplasm) | 1-Acyl-sn-glycero-3-phosphoglycerol tetradecanoyl + H2O ⇌ H+ + Glycerophosphoglycerol + Myristic acid | cytosol | 3.1.1.5 | SET49362.1 | -
rxn08816_c0: Lysophospholipase L1 (2-acylglycerophosphoglycerol, n-C18:1) (periplasm) | 1-Acyl-sn-glycero-3-phosphoglycerol octadec-11-enoyl + H2O ⇌ H+ + Glycerophosphoglycerol + octadecenoate | cytosol | 3.1.1.5 | SET49362.1 | -
rxn08849_c0: Lysophospholipase L2 (2-acylglycerophosphoglycerol, n-C16:1) | 2-Acyl-sn-glycero-3-phosphoglycerol hexadec-9-enoyl + H2O ⇌ H+ + Glycerophosphoglycerol + hexadecenoate | cytosol | 3.1.1.5 | SET49362.1 | -
rxn09450_c0: fatty-acid--CoA ligase (hexadecenoate), peroxisomal | ATP + CoA + hexadecenoate → Hexadecenoyl-CoA + PPi + AMP | cytosol | - | SET86461.1 | -
rxn08842_c0: Lysophospholipase L2 (2-acylglycerophosphoethanolamine, n-C16:1) | 2-Acyl-sn-glycero-3-phosphoethanolamine hexadec-9-enoyl + H2O ⇌ H+ + Glycerophosphoethanolamine + hexadecenoate | cytosol | 3.1.1.5 | SET49362.1 | -
rxn08805_c0: Lysophospholipase L1 (2-acylglycerophosphoethanolamine, n-C14:1) (periplasm) | 1-Acyl-sn-glycero-3-phosphoethanolamine tetradec-7-enoyl + H2O ⇌ H+ + Glycerophosphoethanolamine + tetradecenoate | cytosol | 3.1.1.5 | SET49362.1 | -
rxn09448_c0: fatty-acid--CoA ligase (octadecenoate) | ATP + CoA + octadecenoate → Octadecenoyl-CoA + PPi + AMP | cytosol | - | SET86461.1 | -
rxn08084_c0: 1-tetradecanoyl-sn-glycerol 3-phosphate O-acyltransferase (n-C14:0) | Myristoyl-ACP + 1-tetradecanoyl-sn-glycerol 3-phosphate + H+ → ACP + 1,2-ditetradecanoyl-sn-glycerol 3-phosphate | cytosol | 2.3.1.51 | SET48088.1 or SEU11989.1 | -
rxn08307_c0: CDP-diacylglycerol synthetase (n-C14:0) | CTP + 1,2-ditetradecanoyl-sn-glycerol 3-phosphate → PPi + H+ + CDP-1,2-ditetradecanoylglycerol | cytosol | 2.7.7.41 | SET09848.1 | -
rxn10225_c0: isohexadecanoyl-phosphatidate cytidylyltransferase | 1,2-diisohexadecanoyl-sn-glycerol 3-phosphate + CTP → PPi + H+ + CDP-1,2-diisohexadecanoylglycerol | cytosol | 2.7.7.41 | SET09848.1 | -
rxn00816_c0: Lactose galactohydrolase | LACT + H2O ⇌ D-Glucose + Galactose | cytosol | 3.2.1.108, 3.2.1.23 | SEU18885.1 or SEU18877.1 or SET86076.1 or SET45538.1 or SEU15500.1 | -
rxn08129_c0: Amylomaltase (maltohexaose) | Maltose + Maltohexaose ⇌ Maltoheptaose + D-Glucose | cytosol | 2.4.1.25 | SET31905.1 or SET56769.1 | -
rxn11944_c0: Methyltransferase | Tetrahydropteroyltri-L-glutamate + S-Adenosyl-L-methionine → 5-Methyltetrahydropteroyltri-L-glutamate + S-Adenosyl-homocysteine + H+ | cytosol | 2.1.1.- | SET79061.1 | -
rxn04046_c0: Cobalt-precorrin-2 C(20)-methyltransferase | S-Adenosyl-L-methionine + 2 H+ + Cobalt-precorrin 2 ⇌ S-Adenosyl-homocysteine + Cobalt-precorrin 3 | cytosol | 2.1.1.151 | SEU16237.1 | -
rxn08308_c0: CDP-diacylglycerol synthetase (n-C14:1) | 1,2-ditetradec-7-enoyl-sn-glycerol 3-phosphate + CTP → CDP-1,2-ditetradec-7-enoylglycerol + PPi + H+ | cytosol | 2.7.7.41 | SET09848.1 | -
rxn05401_c0: 13-methyl-3-oxo-tetra-decanoyl-ACP:NADP+ oxidoreductase | 13-methyl-3-oxo-tetra-decanoyl-ACP + NADPH + H+ ⇌ 13-methyl-3-hydroxy-tetra-decanoyl-ACP + NADP | cytosol | 1.1.1.0 | SEU22133.1 or SET83687.1 or SET30719.1 or SEU22140.1 | -
rxn05402_c0: 13-methyl-3-hydroxy-tetra-decanoyl-ACP hydro-lyase | 13-methyl-3-hydroxy-tetra-decanoyl-ACP ⇌ 13-methyl-trans-tetra-dec-2-enoyl-ACP + H2O | cytosol | 4.2.1.0 | SET54289.1 | -
rxn05418_c0: 8-methyl-3-oxo-nonanoyl-ACP:NADP+ oxidoreductase | 8-methyl-3-oxo-nonanoyl-ACP + NADPH + H+ ⇌ 8-methyl-3-hydroxy-nonanoyl-ACP + NADP | cytosol | 1.1.1.0 | SEU22133.1 or SET83687.1 or SET30719.1 or SEU22140.1 | -
rxn10060_c0: NAD kinase (dTTP) | TTP + NAD → dTDP + NADP + H+ | cytosol | 2.7.1.23 | SET43904.1 | -